Glutamate metabolism in an organism or community that the file does not name
Subsystem of SRR9275399.asm1 (Gibbons-Lab/2021_microbiome_course_data), a genome-scale metabolic model of an organism or community that the file does not name. It holds 8 reactions and 13 genes.
The model file names no subsystems; reactions are grouped by the subsystem or pathway that their identifiers have in BiGG, VMH, KEGG or MetaCyc, so a group may be only a fragment of its pathway.

1. Glutaminase, EC 1.4.1.13, 1.4.7.1, 3.5.1.2, 3.5.1.38, 4.3.3.6, 6.3.4.2, 6.3.5.2, 6.3.5.4, 6.3.5.5
   L-Glutamine + H2O -> L-Glutamate + Ammonium  (periplasm)
   Genes: k79_166_58

2. Glutamine synthetase, EC 6.3.1.2
   ATP + L-Glutamate + Ammonium -> ADP + L-Glutamine + H+ + Phosphate  (cytosol)
   Genes: k79_295_2

3. Glutaminase, EC 1.4.1.13, 1.4.7.1, 3.5.1.2, 3.5.1.38, 4.3.3.6, 6.3.4.2, 6.3.5.2, 6.3.5.4, 6.3.5.5
   L-Glutamine + H2O -> L-Glutamate + Ammonium  (cytosol)
   Genes: k79_170_14 or k79_170_28 or k79_22_10 or k79_22_11 or k79_302_156

4. Glutamate Decarboxylase, EC 4.1.1.15
   L-Glutamate + H+ -> 4-Aminobutanoate + CO2  (cytosol)
   Genes: k79_255_62 or k79_302_157

5. Glutamate dehydrogenase  NAD, EC 1.4.1.2, 1.4.1.3, 1.4.1.4
   L-Glutamate + H2O + NAD+ <-> 2-Oxoglutarate + H+ + NADH + Ammonium  (cytosol)
   Genes: k79_91_106

6. Glutamate dehydrogenase (NADP), EC 1.4.1.13, 1.4.1.3, 1.4.1.4
   L-Glutamate + H2O + NADP+ <-> 2-Oxoglutarate + H+ + NADPH + Ammonium  (cytosol)
   Genes: k79_91_106 or (k79_170_28 and k79_22_7)

7. Glutamate synthase  NADH2, EC 1.4.1.14
   2-Oxoglutarate + L-Glutamine + H+ + NADH -> 2 L-Glutamate + NAD+  (cytosol)
   Genes: k79_170_28 or k79_220_32 or k79_22_7 or (k79_22_5 and k79_22_7)

8. Glutamate synthase (NADPH), EC 1.4.1.13
   2-Oxoglutarate + L-Glutamine + H+ + NADPH -> 2 L-Glutamate + NADP+  (cytosol)
   Genes: k79_170_28 or k79_220_32 or k79_22_7 or (k79_170_28 and k79_22_7) or (k79_22_5 and k79_22_7)